minNW_allOutput (diCenzo-GC/Tn-Core): Pantothenate and CoA biosynthesis
Organism: an organism or community that the file does not name
9 reactions.
The model file names no subsystems; reactions are grouped by the subsystem or pathway that their identifiers have in BiGG, VMH, KEGG or MetaCyc, so a group may be only a fragment of its pathway.

- ATP + PAN <-> ADP + 4-phosphopantothenate in the cytosol. ATP:pantothenate 4'-phosphotransferase (EC 2.7.1.33), no gene assigned.
- L-Cysteine + CTP + 4-phosphopantothenate -> PPi + CMP + (R)-4'-Phosphopantothenoyl-L-cysteine in the cytosol. phosphopantothenate-cysteine ligase (EC 6.3.2.5), no gene assigned.
- H+ + (R)-4'-Phosphopantothenoyl-L-cysteine -> CO2 + Phosphopantetheine in the cytosol. N-[(R)-4'-Phosphopantothenoyl]-L-cysteine carboxy-lyase (EC 4.1.1.36), no gene assigned.
- ATP + Phosphopantetheine <-> PPi + Dephospho-CoA in the cytosol. ATP:pantetheine-4'-phosphate adenylyltransferase (EC 2.7.7.3), no gene assigned.
- ATP + Dephospho-CoA -> ADP + CoA in the cytosol. ATP:dephospho-CoA 3'-phosphotransferase (EC 2.7.1.24), no gene assigned.
- H+ + NADPH + ALCTT <-> NADP + 2,3-Dihydroxy-isovalerate in the cytosol. 2,3-Dihydroxy-3-methylbutanoate:NADP+ oxidoreductase (isomerizing) (EC 1.1.1.86), no gene assigned.
- 2,3-Dihydroxy-isovalerate -> H2O + 3-Methyl-2-oxobutanoate in the cytosol. 2,3-Dihydroxy-3-methylbutanoate hydro-lyase (EC 4.2.1.9), no gene assigned.
- H2O + 3-Methyl-2-oxobutanoate + 5-10-Methylenetetrahydrofolate <-> Tetrahydrofolate + 2-Dehydropantoate in the cytosol. 5,10-Methylenetetrahydrofolate:3-methyl-2-oxobutanoate (EC 2.1.2.11), no gene assigned.
- NADP + Pantoate <-> H+ + NADPH + 2-Dehydropantoate in the cytosol. Pantoate NADP 2 oxidoreductase (EC 1.1.1.169), no gene assigned.